NP_bin_42_pep (JianfengLiu1/Biohydrogen_GEMs_iMeta): Xylan Metabolism
Organism: an organism or community that the file does not name
4 reactions and 1 gene.
The model file names no subsystems; reactions are grouped by the subsystem or pathway that their identifiers have in BiGG, VMH, KEGG or MetaCyc, so a group may be only a fragment of its pathway.

1. Alpha-glucuronidase, de-branching xylan
   H2O + Xylan (4 backbone units, 1 glcur side chain) <=> D-Glucuronate + Xylotetraose  (cytosol)

2. Exo-xylosidase
   3 H2O + Xylotetraose <=> 4 D-Xylose  (cytosol)
   Genes: NP_bin_42_GM001099

3. Exo-xylosidase
   2 H2O + Xylotriose <=> 3 D-Xylose  (cytosol)
   Genes: NP_bin_42_GM001099

4. Exo-xylosidase
   H2O + Xylobiose <=> 2 D-Xylose  (cytosol)
   Genes: NP_bin_42_GM001099